iTri101 (Robaina/cgem_galapagos): Isoleucine Metabolism
Organism: an organism or community that the file does not name
6 reactions and 7 genes.

reaction | equation | compartment | EC | gene rule | PMID
(R)-2,3-Dihydroxy-3-methylpentanoate hydro-lyase | 2_3-Dihydroxy-3-methylvalerate → H2O + 3-methyl-2-oxopentanoate | cytosol | 4.2.1.9 | Tery_0019 | -
L-Isoleucine:2-oxoglutarate aminotransferase | L-Glutamate + 3-methyl-2-oxopentanoate ⇌ 2-Oxoglutarate + L-Isoleucine | cytosol | 2.6.1.42 | Tery_4094 or Tery_0889 | -
2,3-Dihydroxy-3-methylbutanoate hydro-lyase | 2_3-Dihydroxy-isovalerate → H2O + 3-Methyl-2-oxobutanoate | cytosol | 4.2.1.9 | Tery_0019 | -
2-Iminobutanoate Tautomerization | (2Z)-2-aminobut-2-enoate → 2-iminobutanoate | cytosol | - | none (spontaneous) | -
2-Iminobutanoate Hydrolysis | H2O + H+ + 2-iminobutanoate → 2-Oxobutyrate + Ammonium | cytosol | 3.5.99.10 | Tery_0001 | -
2-acetyl-2-hydroxybutanoate | H+ + 2-Oxobutyrate + Pyruvate → CO2 + 2-Aceto-2-hydroxybutanoate | cytosol | 2.2.1.6 | (Tery_1850) and (Tery_1928) or (Tery_1850) and (Tery_2843) | -

Genes: Tery_0001, Tery_4094, Tery_0889, Tery_0019, Tery_1850, Tery_1928, Tery_2843